AGORA2 Escherichia coli FDA506: CoA synthesis
Organism: Escherichia coli FDA506
13 reactions and 12 genes.

1. ATP:Pantothenate 4-Phosphotransferase (r0578), EC 2.7.1.33
   ATP + pantetheine ⇌ ADP + H+ + Pantetheine 4-phosphate  (cytosol)
   Genes: 1005474.3.5323_7.peg

2. Phosphopantetheine Adenylyltransferase (Ec 2.7.7.3) (PTPAT)
   ATP + H+ + Pantetheine 4-phosphate → Dephospho-CoA + Diphosphate  (cytosol)
   Genes: 1005474.3.4916_15.peg

3. Dephospho Coenzyme A Kinase (DPCOAK), EC 2.7.1.24
   ATP + Dephospho-CoA → ADP + CoA + H+  (cytosol)
   Genes: 1005474.3.614_12.peg

4. 2 dehydropantoate formaldehyde lyase 3 methyl 2 oxobutanoate forming (2DHPL)
   2-Dehydropantoate ⇌ 3-methyl-2-oxobutanoate + formaldehyde  (cytosol)
   Genes: BE93_RS00145

5. 3-methyl-2-oxobutanoate hydroxymethyltransferase (MOHMT), EC 2.1.2.11
   3-methyl-2-oxobutanoate + H2O + 5,10-Methylenetetrahydrofolate → 2-Dehydropantoate + 5,6,7,8-Tetrahydrofolate  (cytosol)
   Genes: 1005474.3.648.peg

6. 2-dehydropantoate 2-reductase (DPR), EC 1.1.1.169
   2-Dehydropantoate + H+ + NADPH → NADP+ + (R)-Pantoate  (cytosol)
   Genes: 1005474.3.1009.peg

7. pantothenate synthase (PANTS), EC 6.3.2.1
   beta-alanine + ATP + (R)-Pantoate → AMP + H+ + (R)-Pantothenate + Diphosphate  (cytosol)
   Genes: 1005474.3.647.peg

8. Pantothenate Kinase (PNTK), EC 2.7.1.33
   ATP + (R)-Pantothenate → D-4-Phosphopantothenate + ADP + H+  (cytosol)
   Genes: 1005474.3.5323_7.peg

9. Phosphopantothenate-Cysteine Ligase (PPNCL3), EC 6.3.2.-, 6.3.2.5
   D-4-Phosphopantothenate + ATP + L-cysteine → N-((R)-4-Phosphopantothenoyl)-L-cysteine + AMP + H+ + Diphosphate  (cytosol)
   Genes: BE93_RS02135

10. Phosphopantothenoylcysteine Decarboxylase (PPCDC), EC 4.1.1.36
   N-((R)-4-Phosphopantothenoyl)-L-cysteine + H+ → CO2 + Pantetheine 4-phosphate  (cytosol)
   Genes: 1005474.3.4921.peg

11. (R)-4-Phosphopantothenate:L-Cysteine Ligase Ec:6.3.2.5 (r0671)
   D-4-Phosphopantothenate + CTP + L-cysteine → N-((R)-4-Phosphopantothenoyl)-L-cysteine + CMP + H+ + Diphosphate  (cytosol)
   Genes: 1005474.3.4921.peg

12. acyl-carrier protein synthase (ACPS1), EC 2.7.8.7
   apoprotein + CoA → acyl carrier protein + H+ + adenosine 3,5-bismonophosphate(4-)  (cytosol)
   Genes: BE93_RS07305 or BE93_RS16615

13. [acyl-carrier-protein] phosphodiesterase (ACPpds), EC 3.1.4.14
   acyl carrier protein + H2O → apoprotein + H+ + Pantetheine 4-phosphate  (cytosol)
   Genes: BE93_RS20255

Genes: BE93_RS00145, BE93_RS07305, BE93_RS16615, BE93_RS20255, 1005474.3.614_12.peg, 1005474.3.1009.peg, 1005474.3.648.peg, 1005474.3.647.peg, 1005474.3.5323_7.peg, 1005474.3.4921.peg, BE93_RS02135, 1005474.3.4916_15.peg